One subsystem of Generic genome-scale metabolic model of Homo sapiens (QuantitativeBiology/ai-hackathon-humangem), a genome-scale metabolic model of Homo sapiens: 16 reactions and 10 genes.

reaction | equation | compartment | EC | gene rule | PMID
xylitol:NADP+ oxidoreductase | D-xylose + H+ + NADPH <-> NADP+ + xylitol | cytosol | 1.1.1.21 | AKR1B1 | -
xylitol:NAD oxidoreductase | NAD+ + xylitol -> H+ + L-xylulose + NADH | cytosol | 1.1.1.15 | - | 13373783
Xylitol:NADP+ 4-oxidoreductase (L-xylulose-forming) | H+ + L-xylulose + NADPH -> NADP+ + xylitol | cytosol | 1.1.1.10 | DCXR | 28341, 4397414, 6821187
xylitol:NAD+ 2-oxidoreductase (D-xylulose-forming) | NAD+ + xylitol -> D-xylulose + H+ + NADH | cytosol | 1.1.1.9 | SORD | -
ATP:D-xylulose 5-phosphotransferase | ADP + D-xylulose-5-phosphate + H+ <-> ATP + D-xylulose | cytosol | 2.7.1.17 | XYLB | -
L-arabinitol:NAD+ 4-oxidoreductase (L-xylulose-forming) | H+ + L-xylulose + NADH <-> L-arabitol + NAD+ | cytosol | - | - | -
3-Dehydro-L-gulonate carboxy-lyase | 3-dehydro-L-gulonate + H+ <-> CO2 + L-xylulose | cytosol | - | - | -
D-xylose:NADP+ 1-oxidoreductase | D-xylose + NADP+ -> D-xylonolactone + H+ + NADPH | cytosol | 1.1.1.179 | DHDH | -
L-Arabitol:NADP+ 1-oxidoreductase | H+ + L-arabinose + NADPH -> L-arabitol + NADP+ | cytosol | 1.1.1.21, 1.1.1.2 | AKR7A2 or AKR1B1 or AKR1A1 | -
L-gulonate:NADP+ 6-oxidoreductase | glucuronate + H+ + NADPH <-> L-gulonate + NADP+ | endoplasmic reticulum | 1.1.1.19, 1.1.1.2 | AKR1A1 | -
L-Gulonate:NAD+ 3-oxidoreductase | 3-dehydro-L-gulonate + H+ + NADH <-> L-gulonate + NAD+ | cytosol | 1.1.1.45 | CRYL1 | -
L-gulonate:NADP+ 6-oxidoreductase | glucuronate + H+ + NADPH <-> L-gulonate + NADP+ | cytosol | 1.1.1.2 | AKR1A1 | 1748675
ATP:D-ribulose 5-phosphotransferase | ATP + D-ribulose -> ADP + H+ + ribulose-5-phosphate | cytosol | 2.7.1.15 | RBKS | -
ALG5 dolichyl-phosphate beta-glucosyltransferase (UDP-glucuronate) | H2O + UDP-glucuronate -> D-glucuronate 1-phosphate + 2 H+ + UMP | cytosol | 2.4.1.117 | ALG5 | -
D-glucuronate 1-phosphate hydrolysis | D-glucuronate 1-phosphate + H2O -> glucuronate + Pi | cytosol | - | - | -
UDP-glucuronate glucuronohydrolase | H2O + UDP-glucuronate -> glucuronate + H+ + UDP | cytosol | 4.1.1.35 | - | -

Genes: DCXR, AKR1B1, SORD, DHDH, XYLB, AKR1A1, AKR7A2, CRYL1, RBKS, ALG5

Subsystem: Pentose and glucuronate interconversions